filtered-Reactions.tbl (DriesClose/Validation-PaRMMoSaHN): docosahexaenoate biosynthesis III (6-desaturase, mammals)
Organism: an organism or community that the file does not name
19 reactions and 1 gene.

1. Succinyl-CoA:acetyl-CoA C-acyltransferase, EC 2.3.1.9, 2.3.1.16
   CoA + 3-Oxoadipyl-CoA → Acetyl-CoA + Succinyl-CoA  (cytosol)
   Genes: KDHFCO_04870
   KEGG R00829; MetaNetX MNXR94967

2. acetyl-CoA:propanoyl-CoA 2-C-acetyltransferase, EC 2.3.1.9, 2.3.1.16
   Acetyl-CoA + Propionyl-CoA ⇌ CoA + 2-Methylacetoacetyl-CoA  (cytosol)
   Genes: KDHFCO_04870
   KEGG R00927; MetaNetX MNXR95195

3. butanoyl-CoA:acetyl-CoA C-butanoyltransferase, EC 2.3.1.9, 2.3.1.16
   Acetyl-CoA + Butyryl-CoA ⇌ CoA + 3-Oxohexanoyl-CoA  (cytosol)
   Genes: KDHFCO_04870
   KEGG R01177; MetaNetX MNXR95196

4. Octanoyl-CoA:acetyl-CoA C-acyltransferase, EC 2.3.1.9, 2.3.1.16
   Acetyl-CoA + Octanoyl-CoA ⇌ CoA + 3-Oxodecanoyl-CoA  (cytosol)
   Genes: KDHFCO_04870
   KEGG R03778; MetaNetX MNXR95198

5. myristoyl-CoA:acetylCoA C-myristoyltransferase, EC 2.3.1.9, 2.3.1.16
   Acetyl-CoA + Myristoyl-CoA ⇌ CoA + 3-Oxopalmitoyl-CoA  (cytosol)
   Genes: KDHFCO_04870
   KEGG R03991; MetaNetX MNXR95203

6. Decanoyl-CoA:acetyl-CoA C-acyltransferase, EC 2.3.1.9, 2.3.1.16
   Acetyl-CoA + Decanoyl-CoA ⇌ CoA + 3-Oxododecanoyl-CoA  (cytosol)
   Genes: KDHFCO_04870
   KEGG R04742; MetaNetX MNXR95200

7. Hexanoyl-CoA:acetyl-CoA C-acyltransferase, EC 2.3.1.9, 2.3.1.16
   Acetyl-CoA + Hexanoyl-CoA ⇌ CoA + 3-Oxooctanoyl-CoA  (cytosol)
   Genes: KDHFCO_04870
   KEGG R04747; MetaNetX MNXR109092

8. rxn03796, EC 2.3.1.9, 2.3.1.16
   CoA + Benzoyl acetyl-CoA ⇌ H+ + Acetyl-CoA + Benzoyl-CoA  (cytosol)
   Genes: KDHFCO_04870
   KEGG R05506; MetaNetX MNXR109642

9. Acyl-CoA:acetyl-CoA C-acyltransferase, EC 2.3.1.9, 2.3.1.16
   Acetyl-CoA + Acyl-CoA ⇌ CoA + 3-Oxoacyl-CoA  (cytosol)
   Genes: KDHFCO_04870
   KEGG R00391; MetaNetX MNXR100928

10. Lauroyl-CoA:acetyl-CoA C-acyltransferase, EC 2.3.1.9, 2.3.1.16
   Acetyl-CoA + Lauroyl-CoA ⇌ CoA + 3-Oxotetradecanoyl-CoA  (cytosol)
   Genes: KDHFCO_04870
   KEGG R03858; MetaNetX MNXR95201

11. rxn07681, EC 2.3.1.9, 2.3.1.16
   Acetyl-CoA + OPC6-CoA ⇌ CoA + 3-Oxo-OPC8-CoA  (cytosol)
   Genes: KDHFCO_04870
   KEGG R07891; MetaNetX MNXR111474

12. rxn07685, EC 2.3.1.9, 2.3.1.16
   Acetyl-CoA + OPC4-CoA ⇌ CoA + 3-Oxo-OPC6-CoA  (cytosol)
   Genes: KDHFCO_04870
   KEGG R07895; MetaNetX MNXR111478

13. rxn07689, EC 2.3.1.9, 2.3.1.16
   Acetyl-CoA + (+)-7-Isojasmonic acid CoA ⇌ CoA + 3-Oxo-OPC4-CoA  (cytosol)
   Genes: KDHFCO_04870
   KEGG R07899; MetaNetX MNXR111482

14. rxn07727, EC 2.3.1.9, 2.3.1.16
   Acetyl-CoA + (4Z,7Z,10Z,13Z,16Z,19Z)-Docosahexaenoyl-CoA ⇌ CoA + (6Z,9Z,12Z,15Z,18Z,21Z)-3-Oxotetracosahexa-6,9,12,15,18,21-enoyl-CoA  (cytosol)
   Genes: KDHFCO_04870
   KEGG R07937; MetaNetX MNXR111520

15. rxn07743, EC 2.3.1.9, 2.3.1.16
   Acetyl-CoA + (4Z,7Z,10Z,13Z,16Z)-Docosapentaenoyl-CoA ⇌ CoA + (6Z,9Z,12Z,15Z,18Z)-3-Oxotetracosapenta-6,9,12,15,18-enoyl-CoA  (cytosol)
   Genes: KDHFCO_04870
   KEGG R07953; MetaNetX MNXR111536

16. 7-methyl-3-oxo-6-octenoyl-CoA:acetyl-CoA C-acyltransferase, EC 2.3.1.9, 2.3.1.16
   CoA + 7-Methyl-3-oxo-6-octenoyl-CoA ⇌ Acetyl-CoA + 5-Methylhex-4-enoyl-CoA  (cytosol)
   Genes: KDHFCO_04870
   KEGG R08091; MetaNetX MNXR111670

17. 3-methylcrotonyl-CoA:acetyl-CoA C-acyltransferase, EC 2.3.1.9, 2.3.1.16
   CoA + 5-Methyl-3-oxo-4-hexenoyl-CoA ⇌ H+ + Acetyl-CoA + Dimethylacryloyl-CoA  (cytosol)
   Genes: KDHFCO_04870
   KEGG R08095; MetaNetX MNXR111674

18. acetyl-CoA C-acyltransferase, putative / 3-ketoacyl-CoA thiolase, putative, EC 2.3.1.9, 2.3.1.16
   CoA + 3alpha,7alpha-Dihydroxy-5beta-24-oxocholestanoyl-CoA → Propionyl-CoA + Chenodeoxyglycocholoyl-CoA  (cytosol)
   Genes: KDHFCO_04870

19. 3-ketoacyl-CoA thiolase, EC 2.3.1.9, 2.3.1.16
   CoA + 3-Oxostearoyl-CoA → H+ + Acetyl-CoA + Palmitoyl-CoA  (cytosol)
   Genes: KDHFCO_04870